Organism: Bos taurus
Category: Metabolite Pathway / Metabolic
Propagated by homology from SMP0039668

Reactions among these elements:
1. Dihydroxyacetone phosphate + NADH => Glycerol 3-phosphate + NAD; catalyst: Glycerol-3-phosphate dehydrogenase [NAD(+)], cytoplasmic (GPD1)
2. Isononadecanoyl-CoA + Glycerol 3-phosphate => Coenzyme A + LysoPA(i-19:0/0:0); catalyst: Glycerol-3-phosphate acyltransferase (GNPAT), glycerol-3-phosphate acyltransferase
3. LysoPA(i-19:0/0:0) + Docosanoyl-CoA => Coenzyme A + PA(i-19:0/22:0); catalyst: 1-Acyl-sn-glycerol-3-phosphate acyltransferase
4. PA(i-19:0/22:0) + Water => DG(i-19:0/22:0/0:0) + Phosphate; catalyst: Phosphatidate phosphatase
5. DG(i-19:0/22:0/0:0) + Isoheptadecanoyl-CoA => TG(i-19:0/22:0/i-17:0) + Coenzyme A; catalyst: Diacylglycerol O-acyltransferase

Proteins:
Glycerol-3-phosphate dehydrogenase [NAD(+)], cytoplasmic (GPD1, Q5EA88)

Metabolites:
Coenzyme A; DG(i-19:0/22:0/0:0); Dihydroxyacetone phosphate; Docosanoyl-CoA; Glycerol 3-phosphate; Hydrogen Ion; Isoheptadecanoyl-CoA; Isononadecanoyl-CoA; LysoPA(i-19:0/0:0); NAD; NADH; PA(i-19:0/22:0); Phosphate; TG(i-19:0/22:0/i-17:0); Water

Description:
A triglyceride (TG, triacylglycerol, TAG, or triacylglyceride) is an ester derived from glycerol and three fatty acids. Triglycerides are the main constituents of body fat in humans and other animals, as well as vegetable fat. They are also present in the blood to enable the bidirectional transference of adipose fat and blood glucose from the liver, and are a major component of human skin oils. (Wikipedia) De novo biosynthesis of triglycerides is also known as the phosphatidic acid pathway, and it is mainly associated with the liver and adipose tissue. All membrane-localized enzymes are coloured dark green in the image. First, dihydroxyacetone phosphate (or glycerone phosphate) from glycolysis is used by the cytosolic enzyme glycerol-3-phosphate dehydrogenase [NAD(+)] to synthesize sn-glycerol 3-phosphate. Second, the mitochondrial outer membrane enzyme glycerol-3-phosphate acyltransferase esterifies an acyl-group to the sn-1 position of sn-glycerol 3-phosphate to form 1-acyl-sn-glycerol 3-phosphate (lysophosphatidic acid or LPA). The next three steps are localized to the endoplasmic reticulum membrane. The enzyme 1-acyl-sn-glycerol-3-phosphate acyltransferase converts LPA into phosphatidic acid (1,2-diacyl-sn-glycerol 3-phosphate) by esterifying an acyl-group to the sn-2 position of the glycerol backbone. Next, magnesium-dependent phosphatidate phosphatase catalyzes the conversion of phosphatidic acid into diacylglycerol. Last, the enzyme diacylglycerol O-acyltransferase synthesizes triacylglycerol from diacylglycerol and a fatty acyl-CoA.

References:
PMID 16305752, PMID 16276094, PMID 11860120, PMID 19393038, PMID 11827942, PMID 12077321

Pathway: De Novo Triacylglycerol Biosynthesis TG(i-19:0/22:0/i-17:0) (SMP0163671)